Pathway: Metabolic pathways - Shewanella sp. LC6 (part 2 of 3)
KEGG pathway shen01100
Organism: Shewanella sp. LC6 (Prokaryotes > Bacteria > other Gammaproteobacteria > Alteromonadales)
Genes are placed on KEGG's reference pathway by orthology. The organism may not use every step.
Only part of this genome's gene assignments is listed here.

CMP-KDO biosynthesis, ribulose-5P => CMP-KDO (module M00063, partly present)
(3) 3-Deoxy-D-manno-octulosonate 8-phosphate <=> 3-Deoxy-D-manno-octulosonate. 3-Deoxy-D-manno-octulosonate 8-phosphate + H2O <=> 3-Deoxy-D-manno-octulosonate + Orthophosphate (R03350, EC 3.1.3.45). Catalysed by 3-deoxy-D-manno-octulosonate 8-phosphate phosphatase (KDO 8-P phosphatase): kdsC (FJD32_003845).
(4) 3-Deoxy-D-manno-octulosonate <=> CMP-3-deoxy-D-manno-octulosonate. CTP + 3-Deoxy-D-manno-octulosonate <=> Diphosphate + CMP-3-deoxy-D-manno-octulosonate (R03351, EC 2.7.7.38). Catalysed by 3-deoxy-manno-octulosonate cytidylyltransferase (CMP-KDO synthetase): kdsB (FJD32_012720).

Guanine ribonucleotide degradation, GMP => Urate (module M00959, partly present)
(1) GMP <=> Guanosine. GMP + H2O <=> Guanosine + Orthophosphate (R01227, EC 3.1.3.5). Catalysed by 5'/3'-nucleotidase: surE (FJD32_006135).
(2) Guanosine <=> Guanine. Guanosine + Orthophosphate <=> Guanine + alpha-D-Ribose 1-phosphate (R02147, EC 2.4.2.1). Catalysed by purine-nucleoside phosphorylase: deoD (FJD32_009975), deoD (FJD32_017040).
(3) Guanine <=> Xanthine. Reaction R01676.
(4) Xanthine <=> Urate. Reaction R02103 or R02107.

Further reactions
- (3R)-3-Hydroxybutanoyl-[acyl-carrier protein] <=> But-2-enoyl-[acyl-carrier protein]. (3R)-3-Hydroxybutanoyl-[acyl-carrier protein] <=> But-2-enoyl-[acyl-carrier protein] + H2O (R04428, EC 4.2.1.59). Catalysed by 3-hydroxyacyl-[acyl-carrier protein] dehydratase / trans-2-decenoyl-[acyl-carrier protein] isomerase: fabA (FJD32_014190).
- (3R)-3-Hydroxyhexanoyl-[acyl-carrier protein] <=> trans-Hex-2-enoyl-[acp]. (3R)-3-Hydroxyhexanoyl-[acyl-carrier protein] <=> trans-Hex-2-enoyl-[acp] + H2O (R04954, EC 4.2.1.59). Catalysed by 3-hydroxyacyl-[acyl-carrier protein] dehydratase / trans-2-decenoyl-[acyl-carrier protein] isomerase: fabA.
- (3R)-3-Hydroxyoctanoyl-[acyl-carrier protein] <=> trans-Oct-2-enoyl-[acp]. (3R)-3-Hydroxyoctanoyl-[acyl-carrier protein] <=> trans-Oct-2-enoyl-[acp] + H2O (R04537, EC 4.2.1.59). Catalysed by 3-hydroxyacyl-[acyl-carrier protein] dehydratase / trans-2-decenoyl-[acyl-carrier protein] isomerase: fabA.
- (3R)-3-Hydroxydecanoyl-[acyl-carrier protein] <=> trans-Dec-2-enoyl-[acp]. (3R)-3-Hydroxydecanoyl-[acyl-carrier protein] <=> trans-Dec-2-enoyl-[acp] + H2O (R04535, EC 4.2.1.59). Catalysed by 3-hydroxyacyl-[acyl-carrier protein] dehydratase / trans-2-decenoyl-[acyl-carrier protein] isomerase: fabA.
- (3R)-3-Hydroxydodecanoyl-[acyl-carrier protein] <=> trans-Dodec-2-enoyl-[acp]. (3R)-3-Hydroxydodecanoyl-[acyl-carrier protein] <=> trans-Dodec-2-enoyl-[acp] + H2O (R04965, EC 4.2.1.59). Catalysed by 3-hydroxyacyl-[acyl-carrier protein] dehydratase / trans-2-decenoyl-[acyl-carrier protein] isomerase: fabA.
- (3R)-3-Hydroxytetradecanoyl-[acyl-carrier protein] <=> trans-Tetradec-2-enoyl-[acp]. (3R)-3-Hydroxytetradecanoyl-[acyl-carrier protein] <=> trans-Tetradec-2-enoyl-[acp] + H2O (R04568, EC 4.2.1.59). Catalysed by 3-hydroxyacyl-[acyl-carrier protein] dehydratase / trans-2-decenoyl-[acyl-carrier protein] isomerase: fabA.
- (3R)-3-Hydroxypalmitoyl-[acyl-carrier protein] <=> trans-Hexadec-2-enoyl-[acp]. (3R)-3-Hydroxypalmitoyl-[acyl-carrier protein] <=> trans-Hexadec-2-enoyl-[acp] + H2O (R04544, EC 4.2.1.59). Catalysed by 3-hydroxyacyl-[acyl-carrier protein] dehydratase / trans-2-decenoyl-[acyl-carrier protein] isomerase: fabA.
- 3-Hydroxypropionyl-CoA <=> Propenoyl-CoA. 3-Hydroxypropionyl-CoA <=> Propenoyl-CoA + H2O (R03045, EC 4.2.1.17). Catalysed by 3-hydroxyacyl-CoA dehydrogenase / enoyl-CoA hydratase / 3-hydroxybutyryl-CoA epimerase: fadJ; 3-hydroxyacyl-CoA dehydrogenase / enoyl-CoA hydratase / 3-hydroxybutyryl-CoA epimerase / enoyl-CoA isomerase: fadB.
- Acetaldehyde <=> Acetyl-CoA. Acetaldehyde + CoA + NAD+ <=> Acetyl-CoA + NADH + H+ (R00228, EC 1.2.1.10). Catalysed by acetaldehyde dehydrogenase / alcohol dehydrogenase: adhE (FJD32_013260).
- 3-Oxo-OPC8-CoA <=> OPC6-CoA. OPC6-CoA + Acetyl-CoA <=> CoA + 3-Oxo-OPC8-CoA (R07891, EC 2.3.1.16). Catalysed by acetyl-CoA acyltransferase: fadA, fadI.
- 3-Oxo-OPC6-CoA <=> OPC4-CoA. OPC4-CoA + Acetyl-CoA <=> CoA + 3-Oxo-OPC6-CoA (R07895, EC 2.3.1.16). Catalysed by acetyl-CoA acyltransferase: fadA, fadI.
- 3-Oxo-OPC4-CoA <=> (+)-7-Isojasmonic acid CoA. (+)-7-Isojasmonic acid CoA + Acetyl-CoA <=> CoA + 3-Oxo-OPC4-CoA (R07899, EC 2.3.1.16). Catalysed by acetyl-CoA acyltransferase: fadA, fadI.
- 2-Oxoglutarate <=> L-Glutamate. L-Glutamate + NADP+ + H2O <=> 2-Oxoglutarate + Ammonia + NADPH + H+ (R00248, EC 1.4.1.13). Catalysed by glutamate synthase (NADPH) large chain: gltB (FJD32_016590).
- 7,8-Dihydroneopterin <=> 6-(Hydroxymethyl)-7,8-dihydropterin. 7,8-Dihydroneopterin <=> Glycolaldehyde + 6-(Hydroxymethyl)-7,8-dihydropterin (R03504, EC 4.1.2.25). Catalysed by 7,8-dihydroneopterin aldolase/epimerase/oxygenase: folB (FJD32_016730).
- 6-(Hydroxymethyl)-7,8-dihydropterin <=> 6-Hydroxymethyl-7,8-dihydropterin diphosphate. ATP + 6-(Hydroxymethyl)-7,8-dihydropterin <=> AMP + 6-Hydroxymethyl-7,8-dihydropterin diphosphate (R03503, EC 2.7.6.3). Catalysed by 2-amino-4-hydroxy-6-hydroxymethyldihydropteridine diphosphokinase: folK (FJD32_016725), folK (FJD32_019075).
- 6-(Hydroxymethyl)-7,8-dihydropterin <=> Dihydropteroate. 6-(Hydroxymethyl)-7,8-dihydropterin + 4-Aminobenzoate <=> Dihydropteroate + H2O (R03066, EC 2.5.1.15). Catalysed by dihydropteroate synthase: folP (FJD32_017550).
- 6-Hydroxymethyl-7,8-dihydropterin diphosphate <=> Dihydropteroate. 6-Hydroxymethyl-7,8-dihydropterin diphosphate + 4-Aminobenzoate <=> Diphosphate + Dihydropteroate (R03067, EC 2.5.1.15). Catalysed by dihydropteroate synthase: folP.
- Dihydrofolate <=> Tetrahydrofolate. Tetrahydrofolate + NAD+ <=> Dihydrofolate + NADH + H+ (R00936, EC 1.5.1.3). Catalysed by dihydrofolate reductase: folA (FJD32_005275); dihydromonapterin reductase / dihydrofolate reductase: folM (FJD32_019505).
- Dihydrofolate <=> Tetrahydrofolate. Tetrahydrofolate + NADP+ <=> Dihydrofolate + NADPH + H+ (R00939, EC 1.5.1.3). Catalysed by dihydrofolate reductase: folA; dihydromonapterin reductase / dihydrofolate reductase: folM.
- 5'-Methylthioadenosine <=> 5-Methylthio-D-ribose. 5'-Methylthioadenosine + H2O <=> Adenine + 5-Methylthio-D-ribose (R01401, EC 3.2.2.9). Catalysed by adenosylhomocysteine nucleosidase: FJD32_016600.
- Pyruvate <=> (S)-2-Acetolactate. (S)-2-Acetolactate + CO2 <=> 2 Pyruvate (R00226, EC 2.2.1.6). Catalysed by acetolactate synthase I/III small subunit: ilvN (FJD32_010865).
- 2-Oxobutanoate <=> (S)-2-Aceto-2-hydroxybutanoate. Pyruvate + 2-Oxobutanoate <=> (S)-2-Aceto-2-hydroxybutanoate + CO2 (R08648, EC 2.2.1.6). Catalysed by acetolactate synthase I/III small subunit: ilvN.
- Phosphoenolpyruvate <=> Pyruvate. ATP + Pyruvate <=> ADP + Phosphoenolpyruvate (R00200, EC 2.7.1.40). Catalysed by pyruvate kinase: pyk (FJD32_012775).
- 2-Succinylbenzoate <=> 2-Succinylbenzoyl-CoA. ATP + 2-Succinylbenzoate + CoA <=> AMP + Diphosphate + 2-Succinylbenzoyl-CoA (R04030, EC 6.2.1.26). Catalysed by o-succinylbenzoate---CoA ligase: menE (FJD32_021800), menE (FJD32_024460).
- D-erythro-1-(Imidazol-4-yl)glycerol 3-phosphate <=> 3-(Imidazol-4-yl)-2-oxopropyl phosphate. D-erythro-1-(Imidazol-4-yl)glycerol 3-phosphate <=> 3-(Imidazol-4-yl)-2-oxopropyl phosphate + H2O (R03457, EC 4.2.1.19). Catalysed by imidazoleglycerol-phosphate dehydratase / histidinol-phosphatase: hisB (FJD32_013195).
- L-Histidinol phosphate <=> L-Histidinol. L-Histidinol phosphate + H2O <=> L-Histidinol + Orthophosphate (R03013, EC 3.1.3.15). Catalysed by imidazoleglycerol-phosphate dehydratase / histidinol-phosphatase: hisB.
- L-Histidinol <=> L-Histidinal. L-Histidinol + NAD+ <=> L-Histidinal + NADH + H+ (R03012, EC 1.1.1.23). Catalysed by histidinol dehydrogenase: hisD (FJD32_013185).
- L-Histidinal <=> L-Histidine. L-Histidinal + H2O + NAD+ <=> L-Histidine + NADH + H+ (R01163, EC 1.1.1.23). Catalysed by histidinol dehydrogenase: hisD.
- UDP-N-acetyl-alpha-D-glucosamine <=> UDP-3-O-(3-hydroxytetradecanoyl)-N-acetylglucosamine. (3R)-3-Hydroxytetradecanoyl-[acyl-carrier protein] + UDP-N-acetyl-alpha-D-glucosamine <=> Acyl-carrier protein + UDP-3-O-(3-hydroxytetradecanoyl)-N-acetylglucosamine (R04567, EC 2.3.1.129). Catalysed by UDP-N-acetylglucosamine acyltransferase: lpxA (FJD32_015245).
- UDP-3-O-(3-hydroxytetradecanoyl)-N-acetylglucosamine <=> UDP-3-O-(3-hydroxytetradecanoyl)-D-glucosamine. UDP-3-O-(3-hydroxytetradecanoyl)-N-acetylglucosamine + H2O <=> UDP-3-O-(3-hydroxytetradecanoyl)-D-glucosamine + Acetate (R04587, EC 3.5.1.108). Catalysed by UDP-3-O-[3-hydroxymyristoyl] N-acetylglucosamine deacetylase: lpxC (FJD32_002685).
- UDP-2,3-bis(3-hydroxytetradecanoyl)glucosamine + Lipid X <=> Lipid A disaccharide. UDP-2,3-bis(3-hydroxytetradecanoyl)glucosamine + Lipid X <=> UDP + Lipid A disaccharide (R04606, EC 2.4.1.182). Catalysed by lipid-A-disaccharide synthase: lpxB (FJD32_015240).
- Lauroyl-KDO2-lipid IV(A) <=> KDO2-lipid A. Tetradecanoyl-[acp] + Lauroyl-KDO2-lipid IV(A) <=> KDO2-lipid A + Acyl-carrier protein (R05075, EC 2.3.1.243). Catalysed by lauroyl-Kdo2-lipid IVA myristoyltransferase: lpxM (FJD32_013125).
- Malonyl-[acyl-carrier protein] <=> Malonyl-[acp] methyl ester. S-Adenosyl-L-methionine + Malonyl-[acyl-carrier protein] <=> S-Adenosyl-L-homocysteine + Malonyl-[acp] methyl ester (R09543, EC 2.1.1.197). Catalysed by malonyl-CoA O-methyltransferase: bioC (FJD32_009900).
- Pimeloyl-[acyl-carrier protein] methyl ester <=> Pimeloyl-[acyl-carrier protein]. Pimeloyl-[acyl-carrier protein] methyl ester + H2O <=> Pimeloyl-[acyl-carrier protein] + Methanol (R09725, EC 3.1.1.85). Catalysed by pimeloyl-[acyl-carrier protein] methyl ester esterase: bioH (FJD32_022060).
- GTP <=> 2,5-Diamino-6-(5-phospho-D-ribosylamino)pyrimidin-4(3H)-one. GTP + 4 H2O <=> Formate + 2,5-Diamino-6-(5-phospho-D-ribosylamino)pyrimidin-4(3H)-one + 2 Orthophosphate (R00425, EC 3.5.4.25). Catalysed by GTP cyclohydrolase II: ribA (FJD32_009040).
- 5-Amino-6-(1-D-ribitylamino)uracil + L-3,4-Dihydroxybutan-2-one 4-phosphate <=> 6,7-Dimethyl-8-(D-ribityl)lumazine. 5-Amino-6-(1-D-ribitylamino)uracil + L-3,4-Dihydroxybutan-2-one 4-phosphate <=> 6,7-Dimethyl-8-(D-ribityl)lumazine + 2 H2O + Orthophosphate (R04457, EC 2.5.1.78). Catalysed by 6,7-dimethyl-8-ribityllumazine synthase: ribE (FJD32_006025).
- L-Tyrosine <=> Iminoglycine. L-Tyrosine + S-Adenosyl-L-methionine + Reduced acceptor <=> Iminoglycine + 4-Cresol + 5'-Deoxyadenosine + L-Methionine + Acceptor (R10246, EC 4.1.99.19). Catalysed by 2-iminoacetate synthase: hydG (FJD32_004030), thiH (FJD32_012570).
- Thiamin monophosphate <=> Thiamin diphosphate. ATP + Thiamin monophosphate <=> ADP + Thiamin diphosphate (R00617, EC 2.7.4.16). Catalysed by thiamine-monophosphate kinase: thiL (FJD32_006035).
- 2-Polyprenyl-6-hydroxyphenol <=> 2-Polyprenyl-6-methoxyphenol. 2-Polyprenyl-6-hydroxyphenol + S-Adenosyl-L-methionine <=> 2-Polyprenyl-6-methoxyphenol + S-Adenosyl-L-homocysteine (R08769, EC 2.1.1.222). Catalysed by 2-polyprenyl-6-hydroxyphenyl methylase / 3-demethylubiquinone-9 3-methyltransferase: ubiG (FJD32_012430).
- 2-Polyprenyl-6-methoxyphenol <=> 2-Methoxy-6-all-trans-polyprenyl-1,4-benzoquinol. 2-Polyprenyl-6-methoxyphenol + Oxygen <=> 2-Methoxy-6-all-trans-polyprenyl-1,4-benzoquinol + H2O (R12658, EC 1.14.13.-). Catalysed by 2-octaprenyl-6-methoxyphenol hydroxylase: ubiH (FJD32_019480).
- 5-Methoxy-2-methyl-3-(all-trans-polyprenyl)benzene-1,4-diol <=> 3-Demethylubiquinol. 5-Methoxy-2-methyl-3-(all-trans-polyprenyl)benzene-1,4-diol + Reduced acceptor + Oxygen <=> 3-Demethylubiquinol + Acceptor + H2O (R12067, EC 1.14.99.60). Catalysed by 3-demethoxyubiquinol 3-hydroxylase: ubiF (FJD32_017660).
- 3-Demethylubiquinol <=> Ubiquinol. S-Adenosyl-L-methionine + 3-Demethylubiquinol <=> S-Adenosyl-L-homocysteine + Ubiquinol (R12657, EC 2.1.1.64). Catalysed by 2-polyprenyl-6-hydroxyphenyl methylase / 3-demethylubiquinone-9 3-methyltransferase: ubiG.
- (2S,4S)-4-Hydroxy-2,3,4,5-tetrahydrodipicolinate <=> 2,3,4,5-Tetrahydrodipicolinate. 2,3,4,5-Tetrahydrodipicolinate + NAD+ + H2O <=> (2S,4S)-4-Hydroxy-2,3,4,5-tetrahydrodipicolinate + NADH + H+ (R04198, EC 1.17.1.8). Catalysed by 4-hydroxy-tetrahydrodipicolinate reductase: dapB (FJD32_017875).
- (2S,4S)-4-Hydroxy-2,3,4,5-tetrahydrodipicolinate <=> 2,3,4,5-Tetrahydrodipicolinate. 2,3,4,5-Tetrahydrodipicolinate + NADP+ + H2O <=> (2S,4S)-4-Hydroxy-2,3,4,5-tetrahydrodipicolinate + NADPH + H+ (R04199, EC 1.17.1.8). Catalysed by 4-hydroxy-tetrahydrodipicolinate reductase: dapB.
- LL-2,6-Diaminoheptanedioate <=> meso-2,6-Diaminoheptanedioate (R02735, EC 5.1.1.7). Catalysed by diaminopimelate epimerase: dapF (FJD32_002345).
- 2,3,4,5-Tetrahydrodipicolinate <=> N-Succinyl-2-L-amino-6-oxoheptanedioate. Succinyl-CoA + 2,3,4,5-Tetrahydrodipicolinate + H2O <=> CoA + N-Succinyl-2-L-amino-6-oxoheptanedioate (R04365, EC 2.3.1.117). Catalysed by 2,3,4,5-tetrahydropyridine-2,6-dicarboxylate N-succinyltransferase: dapD (FJD32_015320).
- Adenosyl cobinamide <=> Adenosyl cobinamide phosphate. Adenosyl cobinamide + ATP <=> Adenosyl cobinamide phosphate + ADP (R05221, EC 2.7.1.156). Catalysed by adenosylcobinamide kinase / adenosylcobinamide-phosphate guanylyltransferase: cobU (FJD32_018405).
- Adenosyl cobinamide <=> Adenosyl cobinamide phosphate. Adenosyl cobinamide + GTP <=> Adenosyl cobinamide phosphate + GDP (R06558, EC 2.7.1.156). Catalysed by adenosylcobinamide kinase / adenosylcobinamide-phosphate guanylyltransferase: cobU.
- Adenosyl cobinamide phosphate <=> Adenosine-GDP-cobinamide. Adenosyl cobinamide phosphate + GTP <=> Adenosine-GDP-cobinamide + Diphosphate (R05222, EC 2.7.7.62). Catalysed by adenosylcobinamide kinase / adenosylcobinamide-phosphate guanylyltransferase: cobU.
- 5-Carboxy-2-pentenoyl-CoA <=> (3S)-3-Hydroxyadipyl-CoA. 5-Carboxy-2-pentenoyl-CoA + H2O <=> (3S)-3-Hydroxyadipyl-CoA (R06942, EC 4.2.1.17). Catalysed by 3-hydroxyacyl-CoA dehydrogenase / enoyl-CoA hydratase / 3-hydroxybutyryl-CoA epimerase: fadJ; 3-hydroxyacyl-CoA dehydrogenase / enoyl-CoA hydratase / 3-hydroxybutyryl-CoA epimerase / enoyl-CoA isomerase: fadB.
- (3S)-3-Hydroxyadipyl-CoA <=> 3-Oxoadipyl-CoA. (3S)-3-Hydroxyadipyl-CoA + NAD+ <=> 3-Oxoadipyl-CoA + NADH + H+ (R06941, EC 1.1.1.35). Catalysed by 3-hydroxyacyl-CoA dehydrogenase / enoyl-CoA hydratase / 3-hydroxybutyryl-CoA epimerase: fadJ; 3-hydroxyacyl-CoA dehydrogenase / enoyl-CoA hydratase / 3-hydroxybutyryl-CoA epimerase / enoyl-CoA isomerase: fadB.
- 3-Oxoadipyl-CoA <=> Succinyl-CoA. Succinyl-CoA + Acetyl-CoA <=> CoA + 3-Oxoadipyl-CoA (R00829, EC 2.3.1.16). Catalysed by acetyl-CoA acyltransferase: fadA, fadI.
- 1-Deoxy-D-xylulose 5-phosphate <=> 2-C-Methyl-D-erythritol 4-phosphate. 2-C-Methyl-D-erythritol 4-phosphate + NADP+ <=> 1-Deoxy-D-xylulose 5-phosphate + NADPH + H+ (R05688, EC 1.1.1.267). Catalysed by 1-deoxy-D-xylulose-5-phosphate reductoisomerase: ispC (FJD32_015275).
- 2-Phospho-4-(cytidine 5'-diphospho)-2-C-methyl-D-erythritol <=> 2-C-Methyl-D-erythritol 2,4-cyclodiphosphate. 2-Phospho-4-(cytidine 5'-diphospho)-2-C-methyl-D-erythritol <=> 2-C-Methyl-D-erythritol 2,4-cyclodiphosphate + CMP (R05637, EC 4.6.1.12). Catalysed by 2-C-methyl-D-erythritol 2,4-cyclodiphosphate synthase: ispF (FJD32_006125).
- 2-C-Methyl-D-erythritol 2,4-cyclodiphosphate <=> 1-Hydroxy-2-methyl-2-butenyl 4-diphosphate. 2-C-Methyl-D-erythritol 2,4-cyclodiphosphate + 2 Reduced ferredoxin <=> 1-Hydroxy-2-methyl-2-butenyl 4-diphosphate + H2O + 2 Oxidized ferredoxin (R08689, EC 1.17.7.1). Catalysed by (E)-4-hydroxy-3-methylbut-2-enyl-diphosphate synthase: ispG (FJD32_006750).
- 2-C-Methyl-D-erythritol 2,4-cyclodiphosphate <=> 1-Hydroxy-2-methyl-2-butenyl 4-diphosphate. 1-Hydroxy-2-methyl-2-butenyl 4-diphosphate + H2O + Oxidized flavodoxin <=> 2-C-Methyl-D-erythritol 2,4-cyclodiphosphate + Reduced flavodoxin (R10859, EC 1.17.7.3). Catalysed by (E)-4-hydroxy-3-methylbut-2-enyl-diphosphate synthase: ispG.
- N-Acetyl-L-glutamate <=> N-Acetyl-L-glutamate 5-phosphate. ATP + N-Acetyl-L-glutamate <=> ADP + N-Acetyl-L-glutamate 5-phosphate (R02649, EC 2.7.2.8). Catalysed by acetylglutamate kinase: argB (FJD32_001380).
- N-Acetyl-L-glutamate 5-phosphate <=> N-Acetyl-L-glutamate 5-semialdehyde. N-Acetyl-L-glutamate 5-semialdehyde + Orthophosphate + NADP+ <=> N-Acetyl-L-glutamate 5-phosphate + NADPH + H+ (R03443, EC 1.2.1.38). Catalysed by N-acetyl-gamma-glutamyl-phosphate reductase: argC (FJD32_001375).
- N-(L-Arginino)succinate <=> L-Arginine + Fumarate. N-(L-Arginino)succinate <=> Fumarate + L-Arginine (R01086, EC 4.3.2.1). Catalysed by argininosuccinate lyase: argH (FJD32_001395).
- Pantetheine 4'-phosphate <=> Dephospho-CoA. ATP + Pantetheine 4'-phosphate <=> Diphosphate + Dephospho-CoA (R03035, EC 2.7.7.3). Catalysed by pantetheine-phosphate adenylyltransferase: coaD (FJD32_022505).
- 7-Carboxy-7-carbaguanine <=> 7-Cyano-7-carbaguanine. 2 ATP + Ammonia + 7-Carboxy-7-carbaguanine <=> 2 AMP + 2 Diphosphate + 7-Cyano-7-carbaguanine (R09978, EC 6.3.4.20). Catalysed by 7-cyano-7-deazaguanine synthase: queC (FJD32_012850).
- 7-Cyano-7-carbaguanine <=> 7-Aminomethyl-7-carbaguanine. 7-Aminomethyl-7-carbaguanine + 2 NADP+ <=> 7-Cyano-7-carbaguanine + 2 NADPH + 2 H+ (R07605, EC 1.7.1.13). Catalysed by 7-cyano-7-deazaguanine reductase: queF (FJD32_015405).
- 2-Dehydro-3-deoxy-D-arabino-heptonate 7-phosphate <=> 3-Dehydroquinate. 2-Dehydro-3-deoxy-D-arabino-heptonate 7-phosphate <=> 3-Dehydroquinate + Orthophosphate (R03083, EC 4.2.3.4). Catalysed by 3-dehydroquinate synthase: aroB (FJD32_001440).
- 3-Dehydroquinate <=> 3-Dehydroshikimate. 3-Dehydroquinate <=> 3-Dehydroshikimate + H2O (R03084, EC 4.2.1.10). Catalysed by 3-dehydroquinate dehydratase II: aroQ (FJD32_020485).
- Acetyl phosphate <=> Acetyl-CoA. Acetyl-CoA + Orthophosphate <=> CoA + Acetyl phosphate (R00230, EC 2.3.1.8). Catalysed by phosphate acetyltransferase: FJD32_008630.
- Acetate <=> Acetyl-CoA. ATP + Acetate + CoA <=> AMP + Diphosphate + Acetyl-CoA (R00235, EC 6.2.1.1). Catalysed by acetyl-CoA synthetase: acs (FJD32_009875).
- 10-Formyltetrahydrofolate <=> 5,10-Methenyltetrahydrofolate. 5,10-Methenyltetrahydrofolate + H2O <=> 10-Formyltetrahydrofolate + H+ (R01655, EC 3.5.4.9). Catalysed by methylenetetrahydrofolate dehydrogenase (NADP+) / methenyltetrahydrofolate cyclohydrolase: folD (FJD32_014530).
- 5,10-Methenyltetrahydrofolate <=> 5,10-Methylenetetrahydrofolate. 5,10-Methylenetetrahydrofolate + NADP+ <=> 5,10-Methenyltetrahydrofolate + NADPH (R01220, EC 1.5.1.5). Catalysed by methylenetetrahydrofolate dehydrogenase (NADP+) / methenyltetrahydrofolate cyclohydrolase: folD.
- 2-Oxo-3-hydroxy-4-phosphobutanoate <=> O-Phospho-4-hydroxy-L-threonine. O-Phospho-4-hydroxy-L-threonine + 2-Oxoglutarate <=> 2-Oxo-3-hydroxy-4-phosphobutanoate + L-Glutamate (R05085, EC 2.6.1.52). Catalysed by phosphoserine aminotransferase: serC.
- O-Phospho-4-hydroxy-L-threonine <=> 2-Amino-3-oxo-4-phosphonooxybutyrate. O-Phospho-4-hydroxy-L-threonine + NAD+ <=> 2-Amino-3-oxo-4-phosphonooxybutyrate + NADH + H+ (R05681, EC 1.1.1.262). Catalysed by 4-hydroxythreonine-4-phosphate dehydrogenase: pdxA (FJD32_005305).
- 2-Amino-3-oxo-4-phosphonooxybutyrate <=> 3-Amino-2-oxopropyl phosphate. 2-Amino-3-oxo-4-phosphonooxybutyrate <=> 3-Amino-2-oxopropyl phosphate + CO2 (R07406, EC 1.1.1.262). Catalysed by 4-hydroxythreonine-4-phosphate dehydrogenase: pdxA.
- IMP <=> Inosine. IMP + H2O <=> Inosine + Orthophosphate (R01126, EC 3.1.3.5). Catalysed by 5'/3'-nucleotidase: surE.
- AMP <=> Adenosine. AMP + H2O <=> Adenosine + Orthophosphate (R00183, EC 3.1.3.5). Catalysed by 5'/3'-nucleotidase: surE.
- Inosine <=> Hypoxanthine. Inosine + Orthophosphate <=> Hypoxanthine + alpha-D-Ribose 1-phosphate (R01863, EC 2.4.2.1). Catalysed by purine-nucleoside phosphorylase: deoD.
- UDP-N-acetyl-alpha-D-glucosamine <=> UDP-2-acetamido-2,6-dideoxy-beta-L-arabino-hexos-4-ulose. UDP-N-acetyl-alpha-D-glucosamine <=> UDP-2-acetamido-2,6-dideoxy-beta-L-arabino-hexos-4-ulose + H2O (R09697, EC 4.2.1.115). Catalysed by UDP-N-acetylglucosamine 4,6-dehydratase: pseB (FJD32_006880).
- L-Glutamine <=> Carbamoyl phosphate. 2 ATP + L-Glutamine + HCO3- + H2O <=> 2 ADP + Orthophosphate + L-Glutamate + Carbamoyl phosphate (R00575, EC 6.3.5.5). Catalysed by carbamoyl-phosphate synthase large subunit: carB (FJD32_017865); carbamoyl-phosphate synthase small subunit: carA (FJD32_017870).
- N-Carbamoyl-L-aspartate <=> (S)-Dihydroorotate. (S)-Dihydroorotate + H2O <=> N-Carbamoyl-L-aspartate (R01993, EC 3.5.2.3). Catalysed by dihydroorotase: pyrC (FJD32_018305).
- Orotate + 5-Phospho-alpha-D-ribose 1-diphosphate <=> Orotidine 5'-phosphate. Orotidine 5'-phosphate + Diphosphate <=> Orotate + 5-Phospho-alpha-D-ribose 1-diphosphate (R01870, EC 2.4.2.10). Catalysed by orotate phosphoribosyltransferase: pyrE (FJD32_002485).
- Orotidine 5'-phosphate <=> UMP. Orotidine 5'-phosphate <=> UMP + CO2 (R00965, EC 4.1.1.23). Catalysed by orotidine-5'-phosphate decarboxylase: pyrF (FJD32_012365).
- Isocitrate <=> Glyoxylate. Isocitrate <=> Succinate + Glyoxylate (R00479, EC 4.1.3.1). Catalysed by isocitrate/methylisocitrate lyase: aceA.
- 8-Amino-7-oxononanoate <=> 7,8-Diaminononanoate. S-Adenosyl-L-methionine + 8-Amino-7-oxononanoate <=> S-Adenosyl-4-methylthio-2-oxobutanoate + 7,8-Diaminononanoate (R03231, EC 2.6.1.62). Catalysed by adenosylmethionine---8-amino-7-oxononanoate aminotransferase: bioA (FJD32_009885).
- 7,8-Diaminononanoate <=> Dethiobiotin. ATP + 7,8-Diaminononanoate + CO2 <=> ADP + Orthophosphate + Dethiobiotin (R03182, EC 6.3.3.3). Catalysed by dethiobiotin synthetase: bioD (FJD32_009905).
- D-Glucose 1-phosphate <=> ADP-glucose. ATP + D-Glucose 1-phosphate <=> Diphosphate + ADP-glucose (R00948, EC 2.7.7.27). Catalysed by glucose-1-phosphate adenylyltransferase: glgC (FJD32_015900).
- L-Threonine <=> 2-Oxobutanoate. L-Threonine <=> 2-Oxobutanoate + Ammonia (R00996, EC 4.3.1.19). Catalysed by threonine dehydratase: ilvA (FJD32_002130).
- S-Adenosyl-L-homocysteine <=> S-Ribosyl-L-homocysteine. S-Adenosyl-L-homocysteine + H2O <=> S-Ribosyl-L-homocysteine + Adenine (R00194, EC 3.2.2.9). Catalysed by adenosylhomocysteine nucleosidase: FJD32_016600.
- L-Serine <=> O-Acetyl-L-serine. L-Serine + Acetyl-CoA <=> O-Acetyl-L-serine + CoA (R00586, EC 2.3.1.30). Catalysed by serine O-acetyltransferase: cysE (FJD32_010800).
- 4-Maleylacetoacetate <=> 4-Fumarylacetoacetate (R03181, EC 5.2.1.2). Catalysed by maleylacetoacetate isomerase: maiA (FJD32_015110).
- Nitrate <=> Nitrite. Nitrite + Acceptor + H2O <=> Nitrate + Reduced acceptor (R00798, EC 1.7.99.-). Catalysed by nitrate reductase (cytochrome): napA (FJD32_010515), napA (FJD32_019185).
- Nitrate <=> Nitrite. 2 Ferrocytochrome + Nitrate <=> 2 Ferricytochrome + Nitrite + H2O (R03071, EC 1.9.6.1). Catalysed by nitrate reductase (cytochrome): napA.
- 1-Dephospho-KDO2-lipid A <=> 1-PEtN-KDO2-lipid A. Phosphatidylethanolamine + 1-Dephospho-KDO2-lipid A <=> Diacylglycerol + 1-PEtN-KDO2-lipid A (R12202, EC 2.7.8.43). Catalysed by lipid A ethanolaminephosphotransferase: FJD32_010690.
- L-Serine <=> Pyruvate. L-Serine <=> Pyruvate + Ammonia (R00220, EC 4.3.1.19). Catalysed by threonine dehydratase: ilvA.
- 8-Amino-7-(carboxyamino)nonanoate <=> Dethiobiotin. 8-Amino-7-(carboxyamino)nonanoate + ATP <=> Dethiobiotin + ADP + Orthophosphate (R12934, EC 6.3.3.3). Catalysed by dethiobiotin synthetase: bioD.
- dTDP-glucose <=> dTDP-4-oxo-6-deoxy-D-glucose. dTDP-glucose <=> dTDP-4-oxo-6-deoxy-D-glucose + H2O (R06513, EC 4.2.1.46). Catalysed by dTDP-glucose 4,6-dehydratase: rfbB (FJD32_007325), rfbB (FJD32_007740).
- N6-(1,2-Dicarboxyethyl)-AMP <=> AMP. N6-(1,2-Dicarboxyethyl)-AMP <=> Fumarate + AMP (R01083, EC 4.3.2.2). Catalysed by adenylosuccinate lyase: purB.
- Xanthosine 5'-phosphate <=> GMP. ATP + Xanthosine 5'-phosphate + Ammonia <=> AMP + Diphosphate + GMP (R01230, EC 6.3.5.2). Catalysed by GMP synthase (glutamine-hydrolysing): guaA (FJD32_006785).
- Xanthosine 5'-phosphate <=> GMP. ATP + Xanthosine 5'-phosphate + L-Glutamine + H2O <=> AMP + Diphosphate + GMP + L-Glutamate (R01231, EC 6.3.5.2). Catalysed by GMP synthase (glutamine-hydrolysing): guaA.
- 1D-myo-Inositol 3-phosphate <=> myo-Inositol. 1D-myo-Inositol 3-phosphate + H2O <=> myo-Inositol + Orthophosphate (R01187, EC 3.1.3.25). Catalysed by myo-inositol-1(or 4)-monophosphatase: suhB (FJD32_010790).
- L-Glutamate <=> L-Glutamyl 5-phosphate. ATP + L-Glutamate <=> ADP + L-Glutamyl 5-phosphate (R00239, EC 2.7.2.11). Catalysed by glutamate 5-kinase: proB (FJD32_017945).
- Sulfate <=> Adenylyl sulfate. ATP + Sulfate <=> Diphosphate + Adenylyl sulfate (R00529, EC 2.7.7.4). Catalysed by sulfate adenylyltransferase subunit 2: cysD (FJD32_005015).
- Adenylyl sulfate <=> 3'-Phosphoadenylyl sulfate. ATP + Adenylyl sulfate <=> ADP + 3'-Phosphoadenylyl sulfate (R00509, EC 2.7.1.25). Catalysed by adenylylsulfate kinase: cysC (FJD32_005030).
- Sulfite <=> Hydrogen sulfide. Hydrogen sulfide + 3 NADP+ + 3 H2O <=> Sulfite + 3 NADPH + 3 H+ (R00858, EC 1.8.1.2). Catalysed by sulfite reductase (NADPH) hemoprotein beta-component: cysI (FJD32_004975).
- (R)-2-Methylmalate <=> 2-Methylmaleate. (R)-2-Methylmalate <=> 2-Methylmaleate + H2O (R03896, EC 4.2.1.35). Catalysed by 3-isopropylmalate/(R)-2-methylmalate dehydratase small subunit: leuD (FJD32_002580).
- 2-Methylmaleate <=> D-erythro-3-Methylmalate. 2-Methylmaleate + H2O <=> D-erythro-3-Methylmalate (R03898, EC 4.2.1.35). Catalysed by 3-isopropylmalate/(R)-2-methylmalate dehydratase small subunit: leuD.
- UDP-alpha-D-galactose <=> UDP-glucose. UDP-glucose <=> UDP-alpha-D-galactose (R00291, EC 5.1.3.2). Catalysed by UDP-glucose 4-epimerase: galE (FJD32_015145).
- sn-Glycerol 3-phosphate <=> 1-Acyl-sn-glycerol 3-phosphate. sn-Glycerol 3-phosphate + Acyl-CoA <=> 1-Acyl-sn-glycerol 3-phosphate + CoA (R00851, EC 2.3.1.15). Catalysed by glycerol-3-phosphate O-acyltransferase: plsB (FJD32_021970).
- alpha-Isopropylmalate <=> 2-Isopropylmaleate + H2O (R03968, EC 4.2.1.33). Catalysed by 3-isopropylmalate/(R)-2-methylmalate dehydratase small subunit: leuD.
- (2R,3S)-3-Isopropylmalate <=> 2-Isopropylmaleate + H2O (R04001, EC 4.2.1.33). Catalysed by 3-isopropylmalate/(R)-2-methylmalate dehydratase small subunit: leuD.
- CDP-diacylglycerol <=> Phosphatidylserine. CDP-diacylglycerol + L-Serine <=> CMP + Phosphatidylserine (R01800, EC 2.7.8.8). Catalysed by CDP-diacylglycerol---serine O-phosphatidyltransferase: pssA (FJD32_012330).
- L-Ornithine <=> Putrescine. L-Ornithine <=> Putrescine + CO2 (R00670, EC 4.1.1.17). Catalysed by ornithine decarboxylase: speF (FJD32_021420).
- gamma-L-Glutamyl-L-cysteine <=> Glutathione. ATP + gamma-L-Glutamyl-L-cysteine + Glycine <=> ADP + Orthophosphate + Glutathione (R00497, EC 6.3.2.3). Catalysed by glutathione synthase: gshB (FJD32_019260).
- Nitrite <=> Ammonia. Ammonia + 2 H2O + 6 Ferricytochrome c <=> Nitrite + 6 Ferrocytochrome c + 6 H+ (R05712, EC 1.7.2.2). Catalysed by nitrite reductase (cytochrome c-552): nrfA (FJD32_003765).
- Starch <=> D-Glucose 1-phosphate. Starch + Orthophosphate <=> Amylose + D-Glucose 1-phosphate (R02111, EC 2.4.1.1). Catalysed by 4-alpha-glucanotransferase: malQ (FJD32_015920).
- 2-Oxoadipate <=> Glutaryl-CoA. 2-Oxoadipate + CoA + NAD+ <=> Glutaryl-CoA + CO2 + NADH + H+ (R01933, EC 1.2.1.-). Catalysed by dihydrolipoyl dehydrogenase: lpdA; 2-oxoglutarate dehydrogenase E2 component (dihydrolipoamide succinyltransferase): odhB.
- Pantetheine 4'-phosphate <=> Dephospho-CoA. Dephospho-CoA + H2O <=> Pantetheine 4'-phosphate + AMP (R03036, EC 3.6.1.9). Catalysed by nucleoside triphosphate diphosphatase: mazG (FJD32_006100).
